Cardiolipin Biosynthesis CL(i-13:0/i-12:0/a-21:0/i-16:0) (SMP0056966, PW057887)

Organism: Homo sapiens
Category: Disease

Reactions and transport:
1. NADH + Dihydroxyacetone phosphate + Hydrogen Ion => NAD + Glycerol 3-phosphate; catalysed by Glycerol-3-phosphate dehydrogenase [NAD(+)], cytoplasmic (GPD1)
2. Isotridecanoyl-CoA + Glycerol 3-phosphate => Coenzyme A + LPA(i-13:0/0:0); catalysed by Glycerol-3-phosphate acyltransferase 1, mitochondrial (GPAM)
3. LPA(i-13:0/0:0) + Isododecanoyl-CoA => Coenzyme A + PA(i-13:0/i-12:0); catalysed by 1-acyl-sn-glycerol-3-phosphate acyltransferase epsilon (AGPAT5)
4. Cytidine triphosphate + PA(i-13:0/i-12:0) => CDP-DG(i-13:0/i-12:0) + Pyrophosphate; catalysed by Phosphatidate cytidylyltransferase 2 (CDS2); EC 2.7.7.41
5. CDP-DG(i-13:0/i-12:0) + Glycerol 3-phosphate => Cytidine monophosphate + PGP(i-13:0/i-12:0); catalysed by CDP-diacylglycerol--glycerol-3-phosphate 3-phosphatidyltransferase, mitochondrial (PGS1); EC 2.7.8.5
6. Water + PGP(i-13:0/i-12:0) => PG(i-13:0/i-12:0) + Phosphate; catalysed by Phosphatidylglycerophosphatase and protein-tyrosine phosphatase 1 (PTPMT1)
7. PG(i-13:0/i-12:0) + CDP-DG(a-21:0/i-16:0) => Cytidine monophosphate + CL(i-13:0/i-12:0/a-21:0/i-16:0); catalysed by Cardiolipin synthase (CRLS1)

Linked pathways:
Glycolysis via Dihydroxyacetone phosphate

Proteins:
Phosphatidate cytidylyltransferase 2 (CDS2, O95674); Cardiolipin synthase (CRLS1, Q9UJA2); CDP-diacylglycerol--glycerol-3-phosphate 3-phosphatidyltransferase, mitochondrial (PGS1, Q32NB8); Glycerol-3-phosphate acyltransferase 1, mitochondrial (GPAM, Q9HCL2); Glycerol-3-phosphate dehydrogenase [NAD(+)], cytoplasmic (GPD1, P21695); Phosphatidylglycerophosphatase and protein-tyrosine phosphatase 1 (PTPMT1, Q8WUK0); 1-acyl-sn-glycerol-3-phosphate acyltransferase epsilon (AGPAT5, Q9NUQ2)

Metabolites:
CDP-DG(a-21:0/i-16:0); CDP-DG(i-13:0/i-12:0); CL(i-13:0/i-12:0/a-21:0/i-16:0); Coenzyme A; Cytidine monophosphate; Cytidine triphosphate; Dihydroxyacetone phosphate; Glycerol 3-phosphate; Hydrogen Ion; Isododecanoyl-CoA; Isotridecanoyl-CoA; LPA(i-13:0/0:0); NAD; NADH; PA(i-13:0/i-12:0); PG(i-13:0/i-12:0); PGP(i-13:0/i-12:0); Phosphate; Pyrophosphate; Water

Description:
Cardiolipin (CL) is an important component of the inner mitochondrial membrane where it constitutes about 20% of the total lipid composition. It is essential for the optimal function of numerous enzymes that are involved in mitochondrial energy metabolism. (Wikipedia) Cardiolipin biosynthesis occurs mainly in the mitochondria, but there also exists an alternative synthesis route for CDP-diacylglycerol that takes place in the endoplasmic reticulum. This second route may supplement this pathway. All membrane-localized enzymes are coloured dark green in the image. First, dihydroxyacetone phosphate (or glycerone phosphate) from glycolysis is used by the cytosolic enzyme glycerol-3-phosphate dehydrogenase [NAD(+)] to synthesize sn-glycerol 3-phosphate. Second, the mitochondrial outer membrane enzyme glycerol-3-phosphate acyltransferase esterifies an acyl-group to the sn-1 position of sn-glycerol 3-phosphate to form 1-acyl-sn-glycerol 3-phosphate (lysophosphatidic acid or LPA). Third, the enzyme 1-acyl-sn-glycerol-3-phosphate acyltransferase converts LPA into phosphatidic acid (PA or 1,2-diacyl-sn-glycerol 3-phosphate) by esterifying an acyl-group to the sn-2 position of the glycerol backbone. PA is then transferred to the inner mitochondrial membrane to continue cardiolipin synthesis. Fourth, magnesium-dependent phosphatidate cytidylyltransferase catalyzes the conversion of PA into CDP-diacylglycerol. Fifth, CDP-diacylglycerol--glycerol-3-phosphate 3-phosphatidyltransferase synthesizes phosphatidylglycerophosphate (PGP). Sixth, phosphatidylglycerophosphatase and protein-tyrosine phosphatase dephosphorylates PGP to form phosphatidylglycerol (PG). Last, cardiolipin synthase catalyzes the synthesis of cardiolipin by transferring a phosphatidyl group from a second CDP-diacylglycerol to PG. It requires a divalent metal cation cofactor. Newly synthesized cardiolipins undergo remodeling, a process carried out by the enzyme tafazzin. A mutated tafazzin gene disrupts this post-synthetic remodeling and causes Barth syndrome (BTHS), an X-linked human disease (PMID: 16973164). BTHS patients seem to lack acyl specificity and consequently, many potential cardiolipin species can exist (PMID: 16226238).

References:
PMID 16678169, PMID 21173190, PMID 22409430, PMID 18238778, PMID 16460752, PMID 24549054, PMID 7772607, PMID 14702039, PMID 17974005